Cholesterol biosynthesis 2 in Homo sapiens
Subsystem of blankName (QuantitativeBiology/ai-hackathon-humangem), a genome-scale metabolic model of Homo sapiens. It holds 4 reactions and 3 genes.

1. lanosterol D24-reductase (MAR01533), EC 1.3.1.72
   5alpha-cholesta-7,24-dien-3beta-ol + H+ + NADPH => lathosterol + NADP+  (cytosol)
   Genes: DHCR24
   Evidence: PMID 7946524
   Rhea 13685; KEGG R05703; MetaNetX MNXR109773, MNXR96690

2. lathosterol,ferrocytochrome b5:oxygen oxidoreductase 5,6-dehydrogenating (MAR01557), EC 1.14.21.6
   H+ + lathosterol + NADH + O2 => 2 H2O + NAD+ + provitamin D3  (cytosol)
   Genes: SC5D
   Evidence: PMID 11731337, 7946524
   Rhea 46556; KEGG R07215; MetaNetX MNXR101245, MNXR110903

3. cholesterol:NADP+ delta7-oxidoreductase (MAR01565), EC 1.3.1.21
   H+ + NADPH + provitamin D3 => cholesterol + NADP+  (cytosol)
   Genes: DHCR7
   Evidence: PMID 15670717, 7946524, 9465114
   Rhea 23984; KEGG R01456; MetaNetX MNXR107004, MNXR97384

4. lathosterol,ferrocytochrome b5:oxygen oxidoreductase 5,6-dehydrogenating (MAR01558), EC 1.14.21.6
   H+ + lathosterol + NADPH + O2 => 2 H2O + NADP+ + provitamin D3  (cytosol)
   Genes: SC5D
   Evidence: PMID 11731337, 7946524
   Rhea 46556; KEGG R07215; MetaNetX MNXR101245, MNXR110903

Genes: DHCR24, SC5D, DHCR7